One subsystem of MEint1363 (joshamilton/Hamilton_acI_2017), a genome-scale metabolic model of an organism or community that the file does not name: 6 reactions and 6 genes.
The model file names no subsystems; reactions are grouped by the subsystem or pathway that their identifiers have in BiGG, VMH, KEGG or MetaCyc, so a group may be only a fragment of its pathway.

reaction | equation | compartment | EC | gene rule | PMID
ATP: 4-(Cytidine 5'-diphospho)-2-C-methyl-D-erythritol | 4--cytidine5-diphospho-2-C-methyl-D-erythritol <=> 2-phospho-4--cytidine5-diphospho-2-C-methyl-D-erythritol | cytosol | 2.7.1.148 | MEint1363_CDS_1522 or MEint1363_CDS_1125 | -
2-Phospho-4-(cytidine 5'-diphospho)-2-C-methyl-D-erythritol | 2-phospho-4--cytidine5-diphospho-2-C-methyl-D-erythritol <=> CMP + 2-C-methyl-D-erythritol2-4-cyclodiphosphate | cytosol | 4.6.1.12 | MEint1363_CDS_1185 | -
1-Deoxy-D-xylulose-5-phosphate isomeroreductase | 2-C-methyl-D-erythritol4-phosphate <=> 1-deoxy-D-xylulose5-phosphate | cytosol | 1.1.1.267 | MEint1363_CDS_1316 | -
Dimethylallyl-diphosphate:isopentenyl-diphosphate | Isopentenyldiphosphate + DMAPP => Geranyldiphosphate | cytosol | 2.5.1.1 | unknown genes and MEint1363_CDS_1598 and unknown gene | -
Geranyl-diphosphate:isopentenyl-diphosphate geranyltrans-transferase | Isopentenyldiphosphate + Geranyldiphosphate => Farnesyldiphosphate | cytosol | 2.5.1.10 | MEint1363_CDS_1264 or unknown genes and MEint1363_CDS_1598 and unknown gene) | -
trans,trans-Farnesyl-diphosphate:isopentenyl-diphosphate | Isopentenyldiphosphate + Farnesyldiphosphate => Geranylgeranyl diphosphate | cytosol | 2.5.1.29 | MEint1363_CDS_1264 or MEint1363_CDS_1598 | -

Genes: MEint1363_CDS_1185, MEint1363_CDS_1264, MEint1363_CDS_1598, MEint1363_CDS_1522, MEint1363_CDS_1125, MEint1363_CDS_1316

Subsystem: Terpenoid backbone biosynthesis